One subsystem of AGORA2 Haemophilus parainfluenzae T3T1, a genome-scale metabolic model of Haemophilus parainfluenzae T3T1, version 2.01: 15 reactions and 15 genes.
Reactions are grouped by the subsystem they have in other AGORA2 strains.

reaction | equation | compartment | EC | gene rule | PMID
succinate dehyrdogenase | FADH2 + Ubiquinone-8 <-> FAD + Ubiquinol-8 | cytoplasm | 1.3.99.1 | g.3441.peg.1397 and g.3441.peg.1295 | -
3-Carboxy-1-hydroxypropyl-ThPP:lipoamide | 3-Carboxy-1-hydroxypropyl-ThPP + lipoamide <-> S-Succinyldihydrolipoamide + Thiamine diphosphate | cytoplasm | 1.2.4.2 | 862965.3.1518_11.peg or 862965.3.1519_12.peg | -
2-oxoglutarate dehydrogenase | 2-Oxoglutarate + H+ + Thiamine diphosphate -> 3-Carboxy-1-hydroxypropyl-ThPP + CO2 | cytoplasm | 1.2.4.2 | 862965.3.1518_11.peg or 862965.3.1519_12.peg | -
fumarate reductase | Fumarate + Menaquinol 8 -> Menaquinone 8 + Succinate | cytoplasm | 1.3.99.1 | 862965.3.955_26.peg or 862965.3.956_24.peg | -
succinate dehydrogenase (irreversible) (menaquinone8) | Menaquinone 8 + Succinate -> Fumarate + Menaquinol 8 | cytoplasm | - | 862965.3.peg.955 and 862965.3.peg.956 | -
fumarate reductase | 2-Demethylmenaquinol 8 + Fumarate -> 2-Demethylmenaquinone 8 + Succinate | cytoplasm | 1.3.99.1 | 862965.3.955_26.peg or 862965.3.956_24.peg | -
succinate dehydrogenase | FAD + Succinate <-> FADH2 + Fumarate | cytoplasm | 1.3.5.2 | (g.3441.peg.1295 and unknown gene and g.3441.peg.1397) or g.3441.peg.1550 or g.3441.peg.1723 | -
fumarate reductase | Fumarate + Ubiquinol-8 -> Ubiquinone-8 + Succinate | cytoplasm | 1.3.99.1 | - | -
succinate dehydrogenase (irreversible) | Ubiquinone-8 + Succinate -> Fumarate + Ubiquinol-8 | cytoplasm | 1.3.5.2 | - | -
Fumarase | Fumarate + H2O <-> L-malate | cytoplasm | 4.2.1.2 | 862965.3.1972_36.peg | -
Malate Dehydrogenase | L-malate + NAD+ <-> H+ + NADH + Oxaloacetate | cytoplasm | 1.1.1.299, 1.1.1.37 | 862965.3.1401_38.peg | -
ITP oxaloacetate carboxy lyase adding ITP phosphoenolpyruvate forming, irreversible | ITP(3-) + Oxaloacetate -> CO2 + IDP(3-) + Phosphoenolpyruvate | cytoplasm | - | g.3441.peg.1445 | -
phosphoenolpyruvate carboxykinase | ATP + Oxaloacetate -> ADP + CO2 + Phosphoenolpyruvate | cytoplasm | 4.1.1.49 | - | -
succinyl-CoA synthetase (ADP-forming) | ATP + CoA + Succinate <-> ADP + phosphate + Succinyl-CoA | cytoplasm | 6.2.1.5 | 862965.3.1521_21.peg or 862965.3.1522_20.peg | -
succinyl-CoA:enzyme N6-(dihydrolipoyl)lysine S-succinyltransferase, irreversible | dihydrolipoamide + Succinyl-CoA -> S-Succinyldihydrolipoamide + CoA | cytoplasm | - | 862965.3.1518_11.peg or 862965.3.1519_12.peg | -

Subsystem: Citric acid cycle